Cardiolipin Biosynthesis CL(18:2(9Z,12Z)/18:2(9Z,12Z)/20:4(5Z,8Z,11Z,14Z)/22:5(4Z,7Z,10Z,13Z,16Z)) (SMP0094889, PW095910)

Organism: Rattus norvegicus
Category: Metabolic

Summary:
Cardiolipin (CL) is an important component of the inner mitochondrial membrane where it constitutes about 20% of the total lipid composition. It is essential for the optimal function of numerous enzymes that are involved in mitochondrial energy metabolism (Wikipedia). Cardiolipin biosynthesis occurs mainly in the mitochondria, but there also exists an alternative synthesis route for CDP-diacylglycerol that takes place in the endoplasmic reticulum. This second route may supplement this pathway. All membrane-localized enzymes are coloured dark green in the image. First, dihydroxyacetone phosphate (or glycerone phosphate) from glycolysis is used by the cytosolic enzyme glycerol-3-phosphate dehydrogenase [NAD(+)] to synthesize sn-glycerol 3-phosphate. Second, the mitochondrial outer membrane enzyme glycerol-3-phosphate acyltransferase esterifies an acyl-group to the sn-1 position of sn-glycerol 3-phosphate to form 1-acyl-sn-glycerol 3-phosphate (lysophosphatidic acid or LPA). Third, the enzyme 1-acyl-sn-glycerol-3-phosphate acyltransferase converts LPA into phosphatidic acid (PA or 1,2-diacyl-sn-glycerol 3-phosphate) by esterifying an acyl-group to the sn-2 position of the glycerol backbone. PA is then transferred to the inner mitochondrial membrane to continue cardiolipin synthesis. Fourth, magnesium-dependent phosphatidate cytidylyltransferase catalyzes the conversion of PA into CDP-diacylglycerol. Fifth, CDP-diacylglycerol--glycerol-3-phosphate 3-phosphatidyltransferase synthesizes phosphatidylglycerophosphate (PGP). Sixth, phosphatidylglycerophosphatase and protein-tyrosine phosphatase dephosphorylates PGP to form phosphatidylglycerol (PG). Last, cardiolipin synthase catalyzes the synthesis of cardiolipin by transferring a phosphatidyl group from a second CDP-diacylglycerol to PG. It requires a divalent metal cation cofactor.

Proteins:
Phosphatidate cytidylyltransferase (Cds2, G3V8W2); Phosphatidylglycerophosphatase and protein-tyrosine phosphatase 1 (Ptpmt1, G3V7B6); CDP-diacylglycerol--glycerol-3-phosphate 3-phosphatidyltransferase (Pgs1, D4A5W8); Cardiolipin synthase (CMP-forming) (Crls1, Q5U2V5); Glycerol-3-phosphate dehydrogenase [NAD(+)] (Gpd1l, D3ZAP9); Glycerol-3-phosphate acyltransferase 2, mitochondrial (Gpat2, D3ZI76); 1-acylglycerol-3-phosphate O-acyltransferase 1

Metabolites:
CDP-DG(18:2(9Z,12Z)/18:2(9Z,12Z)); CDP-DG(20:4(5Z,8Z,11Z,14Z)/22:5(4Z,7Z,10Z,13Z,16Z)); CL(18:2(9Z,12Z)/18:2(9Z,12Z)/20:4(5Z,8Z,11Z,14Z)/22:5(4Z,7Z,10Z,13Z,16Z)); Coenzyme A; Cytidine monophosphate; Cytidine triphosphate; Dihydroxyacetone phosphate; Glycerol 3-phosphate; Hydrogen Ion; LPA(18:2(9Z,12Z)/0:0); Linoleoyl-CoA; NAD; NADH; PA(18:2(9Z,12Z)/18:2(9Z,12Z)); PG(18:2(9Z,12Z)/18:2(9Z,12Z)); PGP(18:2(9Z,12Z)/18:2(9Z,12Z)); Phosphate; Pyrophosphate; Water

Reactions and transport:
1. NADH + Dihydroxyacetone phosphate + Hydrogen Ion => NAD + Glycerol 3-phosphate; catalysed by Glycerol-3-phosphate dehydrogenase [NAD(+)], cytoplasmic (Gpd1l)
2. Linoleoyl-CoA + Glycerol 3-phosphate => Coenzyme A + LPA(18:2(9Z,12Z)/0:0); catalysed by Glycerol-3-phosphate acyltransferase 2, mitochondrial (Gpat2)
3. Linoleoyl-CoA + LPA(18:2(9Z,12Z)/0:0) => Coenzyme A + PA(18:2(9Z,12Z)/18:2(9Z,12Z)); catalysed by 1-acylglycerol-3-phosphate O-acyltransferase 1
4. Transport: PA(18:2(9Z,12Z)/18:2(9Z,12Z)) [Mitochondrial Outer Membrane] => PA(18:2(9Z,12Z)/18:2(9Z,12Z)) [Mitochondrial Inner Membrane]
5. Cytidine triphosphate + PA(18:2(9Z,12Z)/18:2(9Z,12Z)) => CDP-DG(18:2(9Z,12Z)/18:2(9Z,12Z)) + Pyrophosphate; catalysed by Phosphatidate cytidylyltransferase (Cds2); EC 2.7.7.41
6. CDP-DG(18:2(9Z,12Z)/18:2(9Z,12Z)) + Glycerol 3-phosphate => Cytidine monophosphate + PGP(18:2(9Z,12Z)/18:2(9Z,12Z)); catalysed by CDP-diacylglycerol--glycerol-3-phosphate 3-phosphatidyltransferase (Pgs1); EC 2.7.8.5
7. Water + PGP(18:2(9Z,12Z)/18:2(9Z,12Z)) => Phosphate + PG(18:2(9Z,12Z)/18:2(9Z,12Z)); catalysed by Phosphatidylglycerophosphatase and protein-tyrosine phosphatase 1 (Ptpmt1)
8. PG(18:2(9Z,12Z)/18:2(9Z,12Z)) + CDP-DG(20:4(5Z,8Z,11Z,14Z)/22:5(4Z,7Z,10Z,13Z,16Z)) => Cytidine monophosphate + CL(18:2(9Z,12Z)/18:2(9Z,12Z)/20:4(5Z,8Z,11Z,14Z)/22:5(4Z,7Z,10Z,13Z,16Z)); catalysed by Cardiolipin synthase (CMP-forming) (Crls1)

Linked pathways:
Glycolysis via Dihydroxyacetone phosphate